output (mishakula-group/BioEMMA_article), a genome-scale metabolic model of an organism or community that the file does not name: subsystems with one or two reactions (part 3 of 4)

1. Propane-1,3-diol:NAD+ 1-oxidoreductase, EC 1.1.1.1
   H+ + NADH + Propanal <-> NAD + Optal  (cytosol)
   Genes: BJKHBEAE_00851 or BJKHBEAE_01254 or BJKHBEAE_01515 or BJKHBEAE_02963 or BJKHBEAE_03171 or BJKHBEAE_03370 or BJKHBEAE_03868
2. propane-1,3-diol:NAD+ 1-oxidoreductase, EC 1.1.1.202
   NAD + 1,3-Propanediol <-> H+ + NADH + 3-Hydroxypropanal  (cytosol)
   Genes: BJKHBEAE_00851 or BJKHBEAE_01254 or BJKHBEAE_01515 or BJKHBEAE_02963
Subsystem: glycerol degradation III

1. D-Xylonolactone lactonohydrolase, EC 3.1.1.110
   H2O + D-Xylonolactone -> H+ + D-Xylonate  (cytosol)
2. D-Xylonate hydro-lyase, EC 4.2.1.82
   D-Xylonate -> H2O + 2-Dehydro-3-deoxy-D-xylonate  (cytosol)
   Genes: BJKHBEAE_02198 or BJKHBEAE_04280
Subsystem: D-xylose degradation VI

1. L-Arabinonate hydro-lyase, EC 4.2.1.25
   L-Arabinonate -> H2O + 2-Dehydro-3-deoxy-L-pentonate  (cytosol)
   Genes: BJKHBEAE_03047
Subsystem: L-arabinose degradation V

1. Phenylacetaldehyde:NAD+ oxidoreductase, EC 1.2.1.39
   H2O + NAD + alpha-Tolualdehyde <-> H+ + NADH + PACT  (cytosol)
   Genes: BJKHBEAE_00715 or BJKHBEAE_02900 or BJKHBEAE_02964 or BJKHBEAE_03328 or BJKHBEAE_03393 or BJKHBEAE_03969 or BJKHBEAE_04001 or BJKHBEAE_04169
Subsystem: phenylethylamine degradation II

1. Phenylacetaldehyde:NAD+ oxidoreductase, EC 1.2.1.39
   H2O + NAD + alpha-Tolualdehyde <-> H+ + NADH + PACT  (cytosol)
   Genes: BJKHBEAE_00715 or BJKHBEAE_02900 or BJKHBEAE_02964 or BJKHBEAE_03328 or BJKHBEAE_03393 or BJKHBEAE_03969 or BJKHBEAE_04001 or BJKHBEAE_04169
Subsystem: styrene degradation

1. Phenylacetaldehyde:NAD+ oxidoreductase, EC 1.2.1.39
   H2O + NAD + alpha-Tolualdehyde <-> H+ + NADH + PACT  (cytosol)
   Genes: BJKHBEAE_00715 or BJKHBEAE_02900 or BJKHBEAE_02964 or BJKHBEAE_03328 or BJKHBEAE_03393 or BJKHBEAE_03969 or BJKHBEAE_04001 or BJKHBEAE_04169
Subsystem: phenylethanol degradation

1. Phenylacetate:CoA ligase, EC 6.2.1.30
   ATP + CoA + PACT -> PPi + 2 H+ + AMP + Phenylacetyl-CoA  (cytosol)
   Genes: BJKHBEAE_04014
Subsystem: phenylacetate degradation II (anaerobic)

1. 2-Hydroxymuconate semialdehyde:NAD+ 6-oxidoreductase, EC 1.2.1.85
   H2O + NAD + 2-Hydroxymuconic semialdehyde <-> 2 H+ + NADH + 2-Hydroxymuconate  (cytosol)
   Genes: BJKHBEAE_00715 or BJKHBEAE_02900 or BJKHBEAE_02964 or BJKHBEAE_03328 or BJKHBEAE_03393 or BJKHBEAE_03969 or BJKHBEAE_04001 or BJKHBEAE_04169
Subsystem: catechol degradation to 2-hydroxypentadienoate II

1. 2-Hydroxymuconate semialdehyde:NAD+ 6-oxidoreductase, EC 1.2.1.85
   H2O + NAD + 2-Hydroxymuconic semialdehyde <-> 2 H+ + NADH + 2-Hydroxymuconate  (cytosol)
   Genes: BJKHBEAE_00715 or BJKHBEAE_02900 or BJKHBEAE_02964 or BJKHBEAE_03328 or BJKHBEAE_03393 or BJKHBEAE_03969 or BJKHBEAE_04001 or BJKHBEAE_04169
Subsystem: protocatechuate degradation III (para-cleavage pathway)

1. 2-Hydroxymuconate semialdehyde:NAD+ 6-oxidoreductase, EC 1.2.1.85
   H2O + NAD + 2-Hydroxymuconic semialdehyde <-> 2 H+ + NADH + 2-Hydroxymuconate  (cytosol)
   Genes: BJKHBEAE_00715 or BJKHBEAE_02900 or BJKHBEAE_02964 or BJKHBEAE_03328 or BJKHBEAE_03393 or BJKHBEAE_03969 or BJKHBEAE_04001 or BJKHBEAE_04169
Subsystem: 4-amino-3-hydroxybenzoate degradation

1. 2-Hydroxymuconate semialdehyde:NAD+ 6-oxidoreductase, EC 1.2.1.85
   H2O + NAD + 2-Hydroxymuconic semialdehyde <-> 2 H+ + NADH + 2-Hydroxymuconate  (cytosol)
   Genes: BJKHBEAE_00715 or BJKHBEAE_02900 or BJKHBEAE_02964 or BJKHBEAE_03328 or BJKHBEAE_03393 or BJKHBEAE_03969 or BJKHBEAE_04001 or BJKHBEAE_04169
Subsystem: 2,3-dihydroxybenzoate degradation

1. Hg:NADP+ oxidoreductase, EC 1.16.1.1
   H+ + NADPH + Hg2+ -> NADP + Hg  (cytosol)
   Genes: BJKHBEAE_01607 or BJKHBEAE_03321 or BJKHBEAE_04083
Subsystem: phenylmercury acetate degradation

1. D-Sorbitol:(acceptor) 1-oxidoreductase, EC 1.1.99.21
   H+ + FAD + Sorbitol -> FADH2 + L-Sorbose  (cytosol)
   Genes: BJKHBEAE_01615
Subsystem: L-ascorbate biosynthesis III

1. D-Sorbitol:(acceptor) 1-oxidoreductase, EC 1.1.99.21
   H+ + FAD + Sorbitol -> FADH2 + L-Sorbose  (cytosol)
   Genes: BJKHBEAE_01615
Subsystem: 2-keto-L-gulonate biosynthesis

1. L-Gulono-1,4-lactone lactonohydrolase, EC 3.1.1.17
   H2O + L-Gulonolactone <-> H+ + Gulonate  (cytosol)
Subsystem: D-galactose degradation II

1. salicylaldehyde:NAD+ oxidoreductase, EC 1.2.1.65
   H2O + NAD + Salicylaldehyde <-> 2 H+ + NADH + SALC  (cytosol)
   Genes: BJKHBEAE_00715 or BJKHBEAE_02900 or BJKHBEAE_02964 or BJKHBEAE_03328 or BJKHBEAE_03393 or BJKHBEAE_03969 or BJKHBEAE_04001 or BJKHBEAE_04169
Subsystem: carbaryl degradation

1. 3-Dehydroquinate hydro-lyase, EC 4.2.1.10
   5-Dehydroquinate -> H2O + 3-Dehydroshikimate  (cytosol)
   Genes: BJKHBEAE_00296
Subsystem: gallate biosynthesis

1. 7,8-Diaminononanoate:carbon-dioxide cyclo-ligase, EC 6.3.3.3
   CO2 + ATP + 7-8-Diaminononanoate -> Phosphate + 3 H+ + ADP + Dethiobiotin  (cytosol)
   Genes: BJKHBEAE_00400 or BJKHBEAE_00625
2. Dethiobiotin:sulfur sulfurtransferase, EC 2.8.1.6
   2 S-Adenosyl-L-methionine + Dethiobiotin + 2 Reducedferredoxin + S -> 2 L-Methionine + BIOT + 2 5'-Deoxyadenosine + 2 Oxidizedferredoxin  (cytosol)
   Genes: BJKHBEAE_00628
Subsystem: biotin biosynthesis from 8-amino-7-oxononanoate II

1. 7,8-Diaminononanoate:carbon-dioxide cyclo-ligase, EC 6.3.3.3
   CO2 + ATP + 7-8-Diaminononanoate -> Phosphate + 3 H+ + ADP + Dethiobiotin  (cytosol)
   Genes: BJKHBEAE_00400 or BJKHBEAE_00625
2. Dethiobiotin:sulfur sulfurtransferase, EC 2.8.1.6
   2 S-Adenosyl-L-methionine + Dethiobiotin + 2 Reducedferredoxin + S -> 2 L-Methionine + BIOT + 2 5'-Deoxyadenosine + 2 Oxidizedferredoxin  (cytosol)
   Genes: BJKHBEAE_00628
Subsystem: biotin biosynthesis from 8-amino-7-oxononanoate III

1. 6-Carboxyhyxanoate:CoA ligase (AMP-forming), EC 6.2.1.14
   ATP + CoA + Pimelate -> PPi + H+ + AMP + Pimeloyl-CoA  (cytosol)
   Genes: BJKHBEAE_01120
2. 6-Carboxyhexanoyl-CoA:L-alanine C-carboxyhexanoyltransferase (decarboxylating), EC 2.3.1.47
   H+ + L-Alanine + Pimeloyl-CoA -> CO2 + CoA + 8-Amino-7-oxononanoate  (cytosol)
   Genes: BJKHBEAE_00627 or BJKHBEAE_02160
Subsystem: 8-amino-7-oxononanoate biosynthesis III

1. 6-Carboxyhexanoyl-CoA:L-alanine C-carboxyhexanoyltransferase (decarboxylating), EC 2.3.1.47
   H+ + L-Alanine + Pimeloyl-CoA -> CO2 + CoA + 8-Amino-7-oxononanoate  (cytosol)
   Genes: BJKHBEAE_00627 or BJKHBEAE_02160
Subsystem: 8-amino-7-oxononanoate biosynthesis II

1. L-glutamate 5-semialdehyde dehydratase (spontaneous)
   L-Glutamate5-semialdehyde -> H2O + H+ + 1-Pyrroline-5-carboxylate  (cytosol)
2. phenazine-1-carboxylic acid synthesis, step 2, EC 1.1.1.399
   H2O + 2-amino-2-deoxyisochorismic acid -> H+ + Pyruvate + trans-2,3-dihydro-3-hydroxyanthranilic acid  (cytosol)
   Genes: BJKHBEAE_02374 or BJKHBEAE_02682 or BJKHBEAE_03185
Subsystem: indolmycin biosynthesis

1. ATP:4-amino-5-hydroxymethyl-2-methylpyrimidine 5-phosphotransferase, EC 2.7.1.49
   ATP + Toxopyrimidine -> H+ + ADP + 4-Amino-5-phosphomethyl-2-methylpyrimidine  (cytosol)
   Genes: BJKHBEAE_01289 or BJKHBEAE_02576
2. ATP:4-amino-2-methyl-5-phosphomethylpyrimidine phosphotransferase, EC 2.7.4.7
   H+ + ATP + 4-Amino-5-phosphomethyl-2-methylpyrimidine <-> ADP + 4-Amino-2-methyl-5-diphosphomethylpyrimidine  (cytosol)
   Genes: BJKHBEAE_02576
Subsystem: hydroxymethylpyrimidine salvage

1. 4-Deoxy-beta-D-gluc-4-enuronosyl-(1,3)-N-acetyl-D-galactosamine-6-sulfate 6-sulfohydrolase, EC 3.1.6.10
   H2O + 4-Deoxy-beta-D-gluc-4-enuronosyl-(1,3)-N-acetyl-D-galactosamine 6-sulfate -> H+ + Sulfate + 4-Deoxy-beta-D-gluc-4-enuronosyl-(1,3)-N-acetyl-D-galactosamine  (cytosol)
   Genes: BJKHBEAE_03076 or BJKHBEAE_03420
Subsystem: chondroitin sulfate degradation I (bacterial)

1. ATP:D-allose 6-phosphotransferase, EC 2.7.1.55
   ATP + D-Allose -> ADP + D-Allose 6-phosphate  (cytosol)
   Genes: BJKHBEAE_01772
2. D-allose-6-phosphate aldose-ketose-isomerase, EC 5.3.1.-
   D-Allose 6-phosphate <-> Allulose 6-phosphate  (cytosol)
   Genes: BJKHBEAE_01778
Subsystem: D-allose degradation

1. epsilon-Caprolactone lactonohydrolase, EC 3.1.1.17
   H2O + 2-Oxepanone -> H+ + 6-Hydroxyhexanoate  (cytosol)
2. 6-Oxohexanoate:NADP oxidoreductase, EC 1.2.1.4
   H2O + NADP + 6-Oxohexanoate <-> 2 H+ + NADPH + Adipate  (cytosol)
   Genes: BJKHBEAE_00715 or BJKHBEAE_02900 or BJKHBEAE_02964 or BJKHBEAE_03328 or BJKHBEAE_03393 or BJKHBEAE_03969 or BJKHBEAE_04001 or BJKHBEAE_04169
Subsystem: cyclohexanol degradation

1. L-Rhamnonate hydro-lyase, EC 4.2.1.90
   L-Rhamnonate -> H2O + 2-Dehydro-3-deoxy-L-rhamnonate  (cytosol)
   Genes: BJKHBEAE_01059
2. phenazine-1-carboxylic acid synthesis, step 2, EC 1.1.1.399
   H2O + 2-amino-2-deoxyisochorismic acid -> H+ + Pyruvate + trans-2,3-dihydro-3-hydroxyanthranilic acid  (cytosol)
   Genes: BJKHBEAE_02374 or BJKHBEAE_02682 or BJKHBEAE_03185
Subsystem: L-rhamnose degradation III

1. 2-Aminomuconate semialdehyde:NAD+ 6-oxidoreductase, EC 1.2.1.32
   H2O + NAD + 2-Aminomuconate semialdehyde <-> 3 H+ + NADH + o-Aminomuconate  (cytosol)
   Genes: BJKHBEAE_00715 or BJKHBEAE_02900 or BJKHBEAE_02964 or BJKHBEAE_03328 or BJKHBEAE_03969 or BJKHBEAE_04001 or BJKHBEAE_04169
2. 2-hydroxy-5-methyl-cis,cis-muconic semialdehyde:NAD+ 6-oxidoreductase, EC 1.2.1.32
   H2O + NAD + 2-Hydroxy-5-methyl-cis,cis-muconic semialdehyde <-> 2 H+ + NADH + 2-Hydroxy-5-methyl-cis,cis-muconate  (cytosol)
   Genes: BJKHBEAE_00715 or BJKHBEAE_02900 or BJKHBEAE_02964 or BJKHBEAE_03328 or BJKHBEAE_03969 or BJKHBEAE_04001 or BJKHBEAE_04169
Subsystem: 2-amino-3-carboxymuconate semialdehyde degradation to 2-hydroxypentadienoate

1. 2-Aminomuconate semialdehyde:NAD+ 6-oxidoreductase, EC 1.2.1.32
   H2O + NAD + 2-Aminomuconate semialdehyde <-> 3 H+ + NADH + o-Aminomuconate  (cytosol)
   Genes: BJKHBEAE_00715 or BJKHBEAE_02900 or BJKHBEAE_02964 or BJKHBEAE_03328 or BJKHBEAE_03969 or BJKHBEAE_04001 or BJKHBEAE_04169
2. 2-hydroxy-5-methyl-cis,cis-muconic semialdehyde:NAD+ 6-oxidoreductase, EC 1.2.1.32
   H2O + NAD + 2-Hydroxy-5-methyl-cis,cis-muconic semialdehyde <-> 2 H+ + NADH + 2-Hydroxy-5-methyl-cis,cis-muconate  (cytosol)
   Genes: BJKHBEAE_00715 or BJKHBEAE_02900 or BJKHBEAE_02964 or BJKHBEAE_03328 or BJKHBEAE_03969 or BJKHBEAE_04001 or BJKHBEAE_04169
Subsystem: 2-aminophenol degradation

1. Perillyl-alcohol:NAD+ oxidoreductase, EC 1.1.1.144
   NAD + Perillyl alcohol <-> H+ + NADH + Perillaldehyde  (cytosol)
   Genes: BJKHBEAE_02331
Subsystem: limonene degradation III (to perillate)

1. CMP-3-deoxy-D-manno-oct-2-ulosonate:lipid IVA 3-deoxy-D-manno-oct-2-ulosonate transferase, EC 2.4.99.12
   CMP-KDO + Lipid IV(A) -> H+ + CMP + KDO-lipid IV(A)  (cytosol)
   Genes: BJKHBEAE_02144
2. CMP-3-deoxy-D-manno-oct-2-ulosonate:(KDO)-lipid IVA 3-deoxy-D-manno-oct-2-ulosonate transferase, EC 2.4.99.13
   CMP-KDO + KDO-lipid IV(A) -> H+ + CMP + kdo2-lipid iva  (cytosol)
   Genes: BJKHBEAE_02144
Subsystem: Kdo transfer to lipid IVA I

1. CMP-3-deoxy-D-manno-oct-2-ulosonate:lipid IVA 3-deoxy-D-manno-oct-2-ulosonate transferase, EC 2.4.99.12
   CMP-KDO + Lipid IV(A) -> H+ + CMP + KDO-lipid IV(A)  (cytosol)
   Genes: BJKHBEAE_02144
Subsystem: Kdo transfer to lipid IVA II

1. CMP-3-deoxy-D-manno-oct-2-ulosonate:lipid IVA 3-deoxy-D-manno-oct-2-ulosonate transferase, EC 2.4.99.12
   CMP-KDO + Lipid IV(A) -> H+ + CMP + KDO-lipid IV(A)  (cytosol)
   Genes: BJKHBEAE_02144
2. CMP-3-deoxy-D-manno-oct-2-ulosonate:(KDO)-lipid IVA 3-deoxy-D-manno-oct-2-ulosonate transferase, EC 2.4.99.13
   CMP-KDO + KDO-lipid IV(A) -> H+ + CMP + kdo2-lipid iva  (cytosol)
   Genes: BJKHBEAE_02144
Subsystem: Kdo transfer to lipid IVA (P. putida)

1. CMP-3-deoxy-D-manno-oct-2-ulosonate:lipid IVA 3-deoxy-D-manno-oct-2-ulosonate transferase, EC 2.4.99.12
   CMP-KDO + Lipid IV(A) -> H+ + CMP + KDO-lipid IV(A)  (cytosol)
   Genes: BJKHBEAE_02144
2. CMP-3-deoxy-D-manno-oct-2-ulosonate:(KDO)-lipid IVA 3-deoxy-D-manno-oct-2-ulosonate transferase, EC 2.4.99.13
   CMP-KDO + KDO-lipid IV(A) -> H+ + CMP + kdo2-lipid iva  (cytosol)
   Genes: BJKHBEAE_02144
Subsystem: Kdo transfer to lipid IVA (P. gingivalis)

1. CMP-3-deoxy-D-manno-oct-2-ulosonate:lipid IVA 3-deoxy-D-manno-oct-2-ulosonate transferase, EC 2.4.99.12
   CMP-KDO + Lipid IV(A) -> H+ + CMP + KDO-lipid IV(A)  (cytosol)
   Genes: BJKHBEAE_02144
2. CMP-3-deoxy-D-manno-oct-2-ulosonate:(KDO)-lipid IVA 3-deoxy-D-manno-oct-2-ulosonate transferase, EC 2.4.99.13
   CMP-KDO + KDO-lipid IV(A) -> H+ + CMP + kdo2-lipid iva  (cytosol)
   Genes: BJKHBEAE_02144
Subsystem: Kdo transfer to lipid IVA (generic)

1. CMP-3-deoxy-D-manno-oct-2-ulosonate:lipid IVA 3-deoxy-D-manno-oct-2-ulosonate transferase, EC 2.4.99.12
   CMP-KDO + Lipid IV(A) -> H+ + CMP + KDO-lipid IV(A)  (cytosol)
   Genes: BJKHBEAE_02144
Subsystem: Kdo transfer to lipid IVA (Vibrio cholerae serogroup O1 El Tor)

1. CMP-3-deoxy-D-manno-oct-2-ulosonate:lipid IVA 3-deoxy-D-manno-oct-2-ulosonate transferase, EC 2.4.99.12
   CMP-KDO + Lipid IV(A) -> H+ + CMP + KDO-lipid IV(A)  (cytosol)
   Genes: BJKHBEAE_02144
2. CMP-3-deoxy-D-manno-oct-2-ulosonate:(KDO)-lipid IVA 3-deoxy-D-manno-oct-2-ulosonate transferase, EC 2.4.99.13
   CMP-KDO + KDO-lipid IV(A) -> H+ + CMP + kdo2-lipid iva  (cytosol)
   Genes: BJKHBEAE_02144
Subsystem: Kdo transfer to lipid IVA (Brucella)

1. CMP-3-deoxy-D-manno-oct-2-ulosonate:lipid IVA 3-deoxy-D-manno-oct-2-ulosonate transferase, EC 2.4.99.12
   CMP-KDO + Lipid IV(A) -> H+ + CMP + KDO-lipid IV(A)  (cytosol)
   Genes: BJKHBEAE_02144
2. CMP-3-deoxy-D-manno-oct-2-ulosonate:(KDO)-lipid IVA 3-deoxy-D-manno-oct-2-ulosonate transferase, EC 2.4.99.13
   CMP-KDO + KDO-lipid IV(A) -> H+ + CMP + kdo2-lipid iva  (cytosol)
   Genes: BJKHBEAE_02144
Subsystem: Kdo transfer to lipid IVA (H. pylori)

1. 3-Ketolactose galactohydrolase, EC 3.2.1.23
   H2O + 3-Ketolactose -> beta-D-Glucose + 3-Keto-beta-D-galactose  (cytosol)
   Genes: BJKHBEAE_01884 or BJKHBEAE_02054 or BJKHBEAE_02363 or BJKHBEAE_03358
Subsystem: lactose degradation II

1. L-erythro-4-Hydroxyglutamate:NAD+ oxidoreductase, EC 1.2.1.88
   2 H+ + NADH + 4-Hydroxy-L-glutamate <-> H2O + NAD + L-4-Hydroxyglutamatesemialdehyde  (cytosol)
   Genes: BJKHBEAE_02964 or BJKHBEAE_03393 or BJKHBEAE_03611 or BJKHBEAE_03969 or BJKHBEAE_04169
2. proline oxidase, EC 1.5.5.2
   L-Proline + Ubiquinone-8 -> H+ + 1-Pyrroline-5-carboxylate + Ubiquinol-8  (cytosol)
   Genes: BJKHBEAE_02453 or BJKHBEAE_03611
Subsystem: (5R)-carbapenem carboxylate biosynthesis

1. 6-Oxohexanoate:NADP oxidoreductase, EC 1.2.1.4
   H2O + NADP + 6-Oxohexanoate <-> 2 H+ + NADPH + Adipate  (cytosol)
   Genes: BJKHBEAE_00715 or BJKHBEAE_02900 or BJKHBEAE_02964 or BJKHBEAE_03328 or BJKHBEAE_03393 or BJKHBEAE_03969 or BJKHBEAE_04001 or BJKHBEAE_04169
Subsystem: nylon-6 oligomer degradation

1. Adenosyl cobinamide phosphate guanyltransferase, EC 2.7.7.62
   GTP + Adenosyl cobinamide phosphate <-> PPi + Adenosylcobinamide-GDP  (cytosol)
   Genes: BJKHBEAE_00001
Subsystem: adenosylcobinamide-GDP salvage from assorted adenosylcobamides

1. cis-3-phenylcyclohexa-3,5-diene-1,2-diol:NAD+ oxidoreductase, EC 1.3.1.56
   NAD + cis-2,3-Dihydro-2,3-dihydroxybiphenyl <-> H+ + NADH + 3-Phenylcatechol  (cytosol)
   Genes: BJKHBEAE_01163
2. cis-2,3-dihydro-2,3-dihydroxy-4'-chlorobiphenyl:NAD+ oxidoreductase, EC 1.3.1.56
   NAD + cis-2,3-Dihydro-2,3-dihydroxy-4'-chlorobiphenyl <-> H+ + NADH + 2,3-Dihydroxy-4'-chlorobiphenyl  (cytosol)
   Genes: BJKHBEAE_01163
Subsystem: diphenyl ethers degradation

1. rxn03561, EC 1.14.12.25
   H+ + O2 + NADH + p-Cumate -> NAD + cis-2,3-Dihydroxy-2,3-dihydro-p-cumate  (cytosol)
   Genes: BJKHBEAE_01162
2. 2-Hydroxy-6-oxo-7-methylocta-2,4-dienoate acylhydrolase, EC 3.7.1.-
   H2O + 2-Hydroxy-6-oxo-7-methylocta-2,4-dienoate -> H+ + Oxopent-4-enoate + Isobutyrate  (cytosol)
   Genes: BJKHBEAE_03363
Subsystem: p-cumate degradation to 2-hydroxypentadienoate

1. Resorcinol,NADPH:oxogen oxidoreductase (2-hydroxylating), EC 1.14.13.219
   H+ + O2 + NADPH + Resorcin -> H2O + NADP + Hydroxyquinol  (cytosol)
   Genes: BJKHBEAE_03361
Subsystem: phenol degradation I (aerobic)

1. Resorcinol,NADPH:oxogen oxidoreductase (2-hydroxylating), EC 1.14.13.219
   H+ + O2 + NADPH + Resorcin -> H2O + NADP + Hydroxyquinol  (cytosol)
   Genes: BJKHBEAE_03361
Subsystem: chlorinated phenols degradation

1. 4-(hydroxymethyl)benzenesulfonate:NAD+ oxidoreductase, EC 1.1.1.257
   NAD + 4-Sulfobenzyl alcohol <-> H+ + NADH + 4-Sulfobenzaldehyde  (cytosol)
   Genes: BJKHBEAE_00715 or BJKHBEAE_03328 or BJKHBEAE_03393 or BJKHBEAE_03969 or BJKHBEAE_04001 or BJKHBEAE_04169
2. 4-formylbenzenesulfonate:NAD+ oxidoreductase, EC 1.2.1.62
   H2O + NAD + 4-Sulfobenzaldehyde <-> 2 H+ + NADH + 4-Sulfobenzoate  (cytosol)
   Genes: BJKHBEAE_00715 or BJKHBEAE_03328 or BJKHBEAE_03393 or BJKHBEAE_03969 or BJKHBEAE_04001 or BJKHBEAE_04169
Subsystem: 4-toluenesulfonate degradation I

1. Chloroacetic acid halidohydrolase, EC 3.8.1.2
   H2O + Chloroacetic acid <-> H+ + Glycolate + Cl-  (cytosol)
Subsystem: fluoroacetate degradation

1. Chloroacetic acid halidohydrolase, EC 3.8.1.2
   H2O + Chloroacetic acid <-> H+ + Glycolate + Cl-  (cytosol)
2. (S)-2-haloacid halidohydrolase, EC 3.8.1.2
   H2O + (S)-2-Haloacid <-> 2 H+ + Halide + (R)-2-Hydroxyacid  (cytosol)
Subsystem: 2-chloroacrylate degradation I

1. Chloroacetic acid halidohydrolase, EC 3.8.1.2
   H2O + Chloroacetic acid <-> H+ + Glycolate + Cl-  (cytosol)
Subsystem: butachlor degradation

1. formaldehyde:NAD+ oxidoreductase (mycothiol-formylating), EC 1.1.1.306
   NAD + Formaldehyde + Mycothiol <-> H+ + NADH + S-Formylmycothiol  (cytosol)
   Genes: BJKHBEAE_02770 or BJKHBEAE_03340
2. S-(hydroxymethyl)mycothiol:NAD+ oxidoreductase, EC 1.1.1.306
   NAD + (1S,2R,3R,4S,5S,6R)-2,3,4,5,6-pentahydroxycyclohexyl 2-{[N-acetyl-S-(hydroxymethyl)-L-cysteinyl]amino}-2-deoxy-alpha-D-glucopyranoside <-> H+ + NADH + S-Formylmycothiol  (cytosol)
   Genes: BJKHBEAE_02770 or BJKHBEAE_03340
Subsystem: formaldehyde oxidation V (bacillithiol-dependent)

1. formaldehyde:NAD+ oxidoreductase (mycothiol-formylating), EC 1.1.1.306
   NAD + Formaldehyde + Mycothiol <-> H+ + NADH + S-Formylmycothiol  (cytosol)
   Genes: BJKHBEAE_02770 or BJKHBEAE_03340
2. S-(hydroxymethyl)mycothiol:NAD+ oxidoreductase, EC 1.1.1.306
   NAD + (1S,2R,3R,4S,5S,6R)-2,3,4,5,6-pentahydroxycyclohexyl 2-{[N-acetyl-S-(hydroxymethyl)-L-cysteinyl]amino}-2-deoxy-alpha-D-glucopyranoside <-> H+ + NADH + S-Formylmycothiol  (cytosol)
   Genes: BJKHBEAE_02770 or BJKHBEAE_03340
Subsystem: formaldehyde oxidation III (mycothiol-dependent)

1. Taurine, 2-oxoglutarate:O2 oxidoreductase (sulfite-forming), EC 1.14.11.17
   O2 + 2-Oxoglutarate + Taurine -> CO2 + Succinate + Sulfite + Aminoacetaldehyde  (cytosol)
   Genes: BJKHBEAE_04296
Subsystem: taurine degradation IV

1. 2-hydroxy-6-oxo-6-(2-hydroxyphenoxy)-hexa-2,4-dienoate benzoylhydrolase, EC 3.7.1.8
   H2O + 2-Hydroxy-6-oxo-6-(2-hydroxyphenoxy)-hexa-2,4-dienoate <-> H+ + Catechol + 2-Hydroxymuconate  (cytosol)
   Genes: BJKHBEAE_03363
Subsystem: dibenzo-p-dioxin degradation

1. 2-Hydroxy-6-oxo-7-methylocta-2,4-dienoate acylhydrolase, EC 3.7.1.-
   H2O + 2-Hydroxy-6-oxo-7-methylocta-2,4-dienoate -> H+ + Oxopent-4-enoate + Isobutyrate  (cytosol)
   Genes: BJKHBEAE_03363
Subsystem: 2-isopropylphenol degradation

1. 4-amino-4-deoxychorismate pyruvate-lyase, EC 4.1.3.38
   ADC -> H+ + Pyruvate + ABEE  (cytosol)
   Genes: BJKHBEAE_00177 or BJKHBEAE_01369 or BJKHBEAE_01370
Subsystem: 4-aminobenzoate biosynthesis II

1. dicarboxylate 3oxoacyl-coa thiolase (c7:0), EC 2.3.1.-
   CoA + 3-Ketopimelyl-CoA <-> Acetyl-CoA + Glutaryl-CoA  (cytosol)
   Genes: BJKHBEAE_00895 or BJKHBEAE_01083 or BJKHBEAE_03118 or BJKHBEAE_04013
Subsystem: benzoyl-CoA degradation II (anaerobic)

1. Benzylsuccinate fumarate-lyase, EC 4.1.99.11
   Fumarate + Toluol -> Benzylsuccinate  (cytosol)
   Genes: BJKHBEAE_00580 or BJKHBEAE_03246
Subsystem: toluene degradation to benzoyl-CoA (anaerobic)

1. D-sorbitol-6-phosphate:NAD 2-oxidoreductase, EC 1.1.1.140
   NAD + Sorbitol 6-phosphate <-> H+ + NADH + D-fructose-6-phosphate  (cytosol)
   Genes: BJKHBEAE_00755
2. D-Mannitol-1-phosphate:NAD+ 5-oxidoreductase, EC 1.1.1.17
   NAD + D-mannitol-1-phosphate <-> H+ + NADH + 6-O-phosphonato-beta-D-fructofuranose  (cytosol)
   Genes: BJKHBEAE_00755 or BJKHBEAE_02178 or BJKHBEAE_02392
Subsystem: D-sorbitol degradation II

1. D-glycero-beta-D-manno-heptose-7-phosphate aldose-ketose-isomerase, EC 5.3.1.28
   Sedoheptulose7-phosphate <-> D-Glycero-D-manno-heptose7-phosphate  (cytosol)
   Genes: BJKHBEAE_01952 or BJKHBEAE_03792
Subsystem: GDP-D-glycero-alpha-D-manno-heptose biosynthesis

1. FMNH2:NAD+ oxidoreductase, EC 1.5.1.39
   2 H+ + NADH + FMN -> NAD + FMNH2  (cytosol)
   Genes: BJKHBEAE_00466 or BJKHBEAE_00552 or BJKHBEAE_03117
Subsystem: dibenzothiophene desulfurization

1. alpha-D-mannosyl-3-phosphoglycerate phosphohydrolase, EC 3.1.3.70
   H2O + 2-(alpha-D-Mannosyl)-3-phosphoglycerate -> Phosphate + H+ + alpha-Mannosylglycerate  (cytosol)
   Genes: BJKHBEAE_00039
Subsystem: mannosylglycerate biosynthesis I

1. 5-Hydroxyisourate amidohydrolase, EC 3.5.2.17
   H2O + 5-Hydroxyisourate -> H+ + 5-Hydroxy-2-oxo-4-ureido-2,5-dihydro-1H-imidazole-5-carboxylate  (cytosol)
   Genes: BJKHBEAE_00024
Subsystem: urate conversion to allantoin I

1. 5-Hydroxyisourate amidohydrolase, EC 3.5.2.17
   H2O + 5-Hydroxyisourate -> H+ + 5-Hydroxy-2-oxo-4-ureido-2,5-dihydro-1H-imidazole-5-carboxylate  (cytosol)
   Genes: BJKHBEAE_00024
Subsystem: urate conversion to allantoin II

1. 5-Hydroxyisourate amidohydrolase, EC 3.5.2.17
   H2O + 5-Hydroxyisourate -> H+ + 5-Hydroxy-2-oxo-4-ureido-2,5-dihydro-1H-imidazole-5-carboxylate  (cytosol)
   Genes: BJKHBEAE_00024
Subsystem: urate conversion to allantoin III

1. rxn04782, EC 4.2.1.155
   H+ + 3-Oxopropanoate -> CO2 + Acetaldehyde  (cytosol)
   Genes: BJKHBEAE_04009
Subsystem: methylthiopropanoate degradation I (cleavage)

1. L-2,4-diaminobutyrate:2-oxoglutarate 4-aminotransferase, EC 2.6.1.76
   L-Glutamate + L-Aspartate4-semialdehyde <-> 2-Oxoglutarate + L-2,4-Diaminobutyrate  (cytosol)
   Genes: BJKHBEAE_00716 or BJKHBEAE_01881 or BJKHBEAE_02898
Subsystem: pyoverdine I biosynthesis

1. L-2,4-diaminobutyrate:2-oxoglutarate 4-aminotransferase, EC 2.6.1.76
   L-Glutamate + L-Aspartate4-semialdehyde <-> 2-Oxoglutarate + L-2,4-Diaminobutyrate  (cytosol)
   Genes: BJKHBEAE_00716 or BJKHBEAE_01881 or BJKHBEAE_02898
Subsystem: rhizobactin 1021 biosynthesis

1. L-2,4-diaminobutyrate:2-oxoglutarate 4-aminotransferase, EC 2.6.1.76
   L-Glutamate + L-Aspartate4-semialdehyde <-> 2-Oxoglutarate + L-2,4-Diaminobutyrate  (cytosol)
   Genes: BJKHBEAE_00716 or BJKHBEAE_01881 or BJKHBEAE_02898
Subsystem: ectoine degradation

1. L-2,4-diaminobutyrate:2-oxoglutarate 4-aminotransferase, EC 2.6.1.76
   L-Glutamate + L-Aspartate4-semialdehyde <-> 2-Oxoglutarate + L-2,4-Diaminobutyrate  (cytosol)
   Genes: BJKHBEAE_00716 or BJKHBEAE_01881 or BJKHBEAE_02898
Subsystem: baumannoferrin biosynthesis

1. sulfoacetaldehyde:NAD+ oxidoreductase, EC 1.2.1.73
   H2O + NAD + Sulfoacetaldehyde <-> 2 H+ + NADH + Sulfoacetate  (cytosol)
   Genes: BJKHBEAE_00715 or BJKHBEAE_02900 or BJKHBEAE_03393 or BJKHBEAE_04169
Subsystem: sulfoacetaldehyde degradation II

1. carbamate hydro-lyase, EC 3.5.1.110
   2 H+ + Carbamate <-> CO2 + NH3  (cytosol)
   Genes: BJKHBEAE_03354 or BJKHBEAE_03608
Subsystem: cyanuric acid degradation II

1. carbamate hydro-lyase, EC 3.5.1.110
   2 H+ + Carbamate <-> CO2 + NH3  (cytosol)
   Genes: BJKHBEAE_03354 or BJKHBEAE_03608
Subsystem: cyanuric acid degradation I

1. carbamate hydro-lyase, EC 3.5.1.110
   2 H+ + Carbamate <-> CO2 + NH3  (cytosol)
   Genes: BJKHBEAE_03354 or BJKHBEAE_03608
2. 3-hydroxypropionate:NADP+ oxidoreductase, EC 1.1.1.298
   H+ + NADPH + 3-Oxopropanoate -> NADP + Hydracrylic acid  (cytosol)
   Genes: BJKHBEAE_03378 or BJKHBEAE_03605
Subsystem: uracil degradation III

1. Acetyl-CoA carbon-dioxide ligase, EC 2.1.3.15
   Acetyl-CoA + carboxybiotin -> Malonyl-CoA + BIOT  (cytosol)
   Genes: BJKHBEAE_00988 and BJKHBEAE_01676
2. Acetyl-CoA:carbon-dioxide ligase (ADP-forming), EC 2.1.3.15
   Acetyl-CoA + Carboxybiotin-carboxyl-carrier protein -> Malonyl-CoA + Holo-[carboxylase]  (cytosol)
   Genes: BJKHBEAE_00988 and BJKHBEAE_01676
Subsystem: candicidin biosynthesis

1. Malonyl-CoA:[acyl-carrier-protein] S-malonyltransferase, EC 2.3.1.39
   Malonyl-CoA + ACP -> CoA + Malonyl-acyl-carrierprotein-  (cytosol)
   Genes: BJKHBEAE_00184 or BJKHBEAE_00287 or BJKHBEAE_00933 or BJKHBEAE_01365 or BJKHBEAE_01531
Subsystem: bryostatin biosynthesis

1. Malonyl-CoA:[acyl-carrier-protein] S-malonyltransferase, EC 2.3.1.39
   Malonyl-CoA + ACP -> CoA + Malonyl-acyl-carrierprotein-  (cytosol)
   Genes: BJKHBEAE_00184 or BJKHBEAE_00287 or BJKHBEAE_00933 or BJKHBEAE_01365 or BJKHBEAE_01531
Subsystem: pederin biosynthesis

1. Malonyl-CoA:[acyl-carrier-protein] S-malonyltransferase, EC 2.3.1.39
   Malonyl-CoA + ACP -> CoA + Malonyl-acyl-carrierprotein-  (cytosol)
   Genes: BJKHBEAE_00184 or BJKHBEAE_00287 or BJKHBEAE_00933 or BJKHBEAE_01365 or BJKHBEAE_01531
Subsystem: PWY-8438

1. arsenite transporter via uniport
   Arsenite [cytosol] <-> Arsenite [extracellular space]
   Genes: BJKHBEAE_01012 or BJKHBEAE_04080
Subsystem: arsenate detoxification III

1. L-Glutamate:ferredoxin oxidoreductase (transaminating), EC 1.4.7.1
   2 H+ + 2-Oxoglutarate + L-Glutamine + 2 Reducedferredoxin -> 2 L-Glutamate + 2 Oxidizedferredoxin  (cytosol)
   Genes: BJKHBEAE_02015
Subsystem: L-glutamate biosynthesis V

1. Acyl-CoA hydrolase, EC 3.1.2.20
   H2O + Acyl-CoA -> 2 H+ + CoA + Carboxylic acid  (cytosol)
   Genes: BJKHBEAE_02518 or BJKHBEAE_02559 or BJKHBEAE_03095
Subsystem: acyl-CoA hydrolysis

1. Ferredoxin:NADP+ oxidoreductase, EC 1.18.1.2
   H+ + NADP + 2 Reducedferredoxin -> NADPH + 2 Oxidizedferredoxin  (cytosol)
   Genes: BJKHBEAE_03220
Subsystem: photosynthesis light reactions

1. Ferredoxin:NADP+ oxidoreductase, EC 1.18.1.2
   H+ + NADP + 2 Reducedferredoxin -> NADPH + 2 Oxidizedferredoxin  (cytosol)
   Genes: BJKHBEAE_03220
Subsystem: NADPH to cytochrome c oxidase via plastocyanin

1. pyruvate ferredoxin oxidoreductase, EC 1.2.7.1
   H+ + CO2 + Acetyl-CoA + 2 Reducedferredoxin <-> Pyruvate + CoA + 2 Oxidizedferredoxin  (cytosol)
Subsystem: PWY-8275

1. pyruvate ferredoxin oxidoreductase, EC 1.2.7.1
   H+ + CO2 + Acetyl-CoA + 2 Reducedferredoxin <-> Pyruvate + CoA + 2 Oxidizedferredoxin  (cytosol)
Subsystem: PYR-ACCOA-FROX

1. [Acyl-carrier-protein] 4'-pantetheine-phosphohydrolase, EC 3.1.4.14
   H2O + ACP -> H+ + Phosphopantetheine + apo-ACP  (cytosol)
   Genes: BJKHBEAE_02470
2. CoA:apo-[acyl-carrier-protein] pantetheinephosphotransferase, EC 2.7.8.7
   CoA + apo-ACP <-> H+ + Adenosine 3-5-bisphosphate + ACP  (cytosol)
   Genes: BJKHBEAE_01141 or BJKHBEAE_03889
Subsystem: acyl carrier protein metabolism

1. CoA:apo-[acyl-carrier-protein] pantetheinephosphotransferase, EC 2.7.8.7
   CoA + apo-ACP <-> H+ + Adenosine 3-5-bisphosphate + ACP  (cytosol)
   Genes: BJKHBEAE_01141 or BJKHBEAE_03889
Subsystem: acyl carrier protein activation

1. CoA:apo-[acyl-carrier-protein] pantetheinephosphotransferase, EC 2.7.8.7
   CoA + apo-ACP <-> H+ + Adenosine 3-5-bisphosphate + ACP  (cytosol)
   Genes: BJKHBEAE_01141 or BJKHBEAE_03889
Subsystem: petrobactin biosynthesis

1. (3R)-3-Hydroxyacyl-CoA:NADP+ oxidoreductase, EC 1.1.1.36
   NADP + (R)-3-Hydroxyacyl-CoA <-> H+ + NADPH + 3-Oxoacyl-CoA  (cytosol)
   Genes: BJKHBEAE_00963 or BJKHBEAE_01366 or BJKHBEAE_03119
Subsystem: very long chain fatty acid biosynthesis I

1. Rubredoxin:NAD+ oxidoreductase, EC 1.18.1.3
   H+ + NAD + 2 Reduced rubredoxin <-> NADH + 2 Oxidized rubredoxin  (cytosol)
   Genes: BJKHBEAE_01162
2. Ferredoxin:NAD oxidoreductase, EC 1.18.1.3
   H+ + NAD + 2 Reducedferredoxin -> NADH + 2 Oxidizedferredoxin  (cytosol)
   Genes: BJKHBEAE_01162
Subsystem: FD-NADH-OXIDO

1. NADH:ubiquinone oxidoreductase, EC 1.6.5.9
   H+ + NADH + Q -> NAD + QH2  (cytosol)
   Genes: ((BJKHBEAE_01017 or BJKHBEAE_01024) and BJKHBEAE_01018 and BJKHBEAE_01019 and BJKHBEAE_01020 and BJKHBEAE_01021 and BJKHBEAE_01022 and BJKHBEAE_01023 and BJKHBEAE_01025 and BJKHBEAE_01027 and BJKHBEAE_01028) or BJKHBEAE_03173
2. ubiquinol oxidase (H+-transporting), EC 7.1.1.3
   5 H+ [cytosol] + O2 [cytosol] + 2 Ubiquinol-8 [cytosol] -> 2 H2O [cytosol] + 5 H+ [extracellular space] + 2 Ubiquinone-8 [cytosol]
   Genes: (BJKHBEAE_00424 or BJKHBEAE_03633) and (BJKHBEAE_00425 or BJKHBEAE_02497 or BJKHBEAE_03634)
Subsystem: NADH to cytochrome bo oxidase electron transfer II

1. NADH:ubiquinone oxidoreductase, EC 1.6.5.9
   H+ + NADH + Q -> NAD + QH2  (cytosol)
   Genes: ((BJKHBEAE_01017 or BJKHBEAE_01024) and BJKHBEAE_01018 and BJKHBEAE_01019 and BJKHBEAE_01020 and BJKHBEAE_01021 and BJKHBEAE_01022 and BJKHBEAE_01023 and BJKHBEAE_01025 and BJKHBEAE_01027 and BJKHBEAE_01028) or BJKHBEAE_03173
2. ubiquinol oxidase, EC 7.1.1.7
   4 H+ [cytosol] + O2 [cytosol] + 2 Ubiquinol-8 [cytosol] -> 2 H2O [cytosol] + 4 H+ [extracellular space] + 2 Ubiquinone-8 [cytosol]
   Genes: (BJKHBEAE_00424 or BJKHBEAE_03633) and (BJKHBEAE_00425 or BJKHBEAE_03634)
Subsystem: NADH to cytochrome bd oxidase electron transfer II

1. NADH:ubiquinone oxidoreductase, EC 1.6.5.9
   H+ + NADH + Q -> NAD + QH2  (cytosol)
   Genes: ((BJKHBEAE_01017 or BJKHBEAE_01024) and BJKHBEAE_01018 and BJKHBEAE_01019 and BJKHBEAE_01020 and BJKHBEAE_01021 and BJKHBEAE_01022 and BJKHBEAE_01023 and BJKHBEAE_01025 and BJKHBEAE_01027 and BJKHBEAE_01028) or BJKHBEAE_03173
2. NarA, EC 1.7.5.1
   Nitrate + Ubiquinol-8 -> H2O + Nitrite + Ubiquinone-8  (cytosol)
   Genes: (BJKHBEAE_01500 or BJKHBEAE_03857) and (BJKHBEAE_01501 or BJKHBEAE_03856) and (BJKHBEAE_01503 or BJKHBEAE_03854)
Subsystem: nitrate reduction VIIIb (dissimilatory)

1. tRNA-guanine:queuine tRNA-ribosyltransferase, EC 2.4.2.29
   Base Q + tRNA guanine <-> H+ + Guanine + tRNA queuine  (cytosol)
   Genes: BJKHBEAE_02472
Subsystem: queuosine biosynthesis

1. tRNA-guanine:queuine tRNA-ribosyltransferase, EC 2.4.2.29
   Base Q + tRNA guanine <-> H+ + Guanine + tRNA queuine  (cytosol)
   Genes: BJKHBEAE_02472
Subsystem: queuosine biosynthesis II (queuine salvage)

1. tRNA-guanine:queuine tRNA-ribosyltransferase, EC 2.4.2.29
   Base Q + tRNA guanine <-> H+ + Guanine + tRNA queuine  (cytosol)
   Genes: BJKHBEAE_02472
Subsystem: queuosine biosynthesis III (queuosine salvage)

1. Endotoxin Synthesis (lauroyl transferase), EC 2.3.1.241
   kdo2-lipid iva + Dodecanoyl-ACP -> ACP + Lauroyl-KDO2-lipid IV(A)  (cytosol)
   Genes: BJKHBEAE_00926 or BJKHBEAE_01328
2. Endotoxin Synthesis (myristoyl transferase), EC 2.3.1.243
   Myristoyl-ACP + Lauroyl-KDO2-lipid IV(A) -> ACP + kdo2-lipid a  (cytosol)
   Genes: BJKHBEAE_00133
Subsystem: (Kdo)2-lipid A biosynthesis I

1. octanoyl-[acp]:protein N6-octanoyltransferase, EC 2.3.1.181
   Octanoyl-ACP + Apoprotein -> H+ + ACP + Protein N6-(octanoyl)lysine  (cytosol)
   Genes: BJKHBEAE_03149
Subsystem: lipoate biosynthesis and incorporation III (Bacillus)

1. octanoyl-[acp]:protein N6-octanoyltransferase, EC 2.3.1.181
   Octanoyl-ACP + Apoprotein -> H+ + ACP + Protein N6-(octanoyl)lysine  (cytosol)
   Genes: BJKHBEAE_03149
Subsystem: lipoate biosynthesis and incorporation I

1. rxn07875, EC 1.2.1.86
   H2O + NAD + Geranial <-> 2 H+ + NADH + Geranic acid  (cytosol)
   Genes: BJKHBEAE_00715 or BJKHBEAE_02900 or BJKHBEAE_02964 or BJKHBEAE_03328 or BJKHBEAE_03393 or BJKHBEAE_03969 or BJKHBEAE_04001 or BJKHBEAE_04169
Subsystem: beta myrcene degradation